Pantoea_sp_3_5_1 (RamanLab/Metabolic-Modelling-of-the-ISS-Microbiome): Transport
Organism: Pantoea sp. 3.5.1
34 reactions and 32 genes.
The model file names no subsystems; reactions are grouped by the subsystem or pathway that their identifiers have in BiGG, VMH, KEGG or MetaCyc, so a group may be only a fragment of its pathway.

1. Lead (Pb+2) ABC transporter (rxn10344_c0)
   H2O [cytosol] + ATP [cytosol] + Pb [cytosol] → ADP [cytosol] + Phosphate [cytosol] + H+ [cytosol] + Pb [extracellular space]
   Genes: EP46_09630

2. phosphate ABC transporter permease protein (rxn11268_c0)
   PPi [cytosol] + H+ [cytosol] → PPi [extracellular space] + H+ [extracellular space]
   Genes: EP46_08430

3. salicin transport via PEP:Pyr PTS (rxn05647_c0)
   Phosphoenolpyruvate [cytosol] + Salicin [extracellular space] ⇌ Pyruvate [cytosol] + Salicin-6P [cytosol]
   Genes: EP46_01050

4. mannitol transport via PEP:Pyr PTS (rxn05617_c0)
   Phosphoenolpyruvate [cytosol] + D-Mannitol [extracellular space] ⇌ Pyruvate [cytosol] + D-mannitol-1-phosphate [cytosol]
   Genes: EP46_01050

5. maltose transport via PEP:Pyr PTS (rxn05607_c0)
   Phosphoenolpyruvate [cytosol] + Maltose [extracellular space] ⇌ Pyruvate [cytosol] + maltose-6-phosphate [cytosol]
   Genes: EP46_05705 and EP46_04460 and EP46_01050

6. N-Acetyl-D-glucosamine transport via PEP:Pyr PTS (rxn05485_c0)
   Phosphoenolpyruvate [cytosol] + N-Acetyl-D-glucosamine [extracellular space] ⇌ Pyruvate [cytosol] + N-Acetyl-D-glucosamine 6-phosphate [cytosol]
   Genes: EP46_08965 and EP46_01050

7. D-glucose transport via PEP:Pyr PTS (rxn05226_c0)
   D-Glucose [extracellular space] + Phosphoenolpyruvate [cytosol] ⇌ Pyruvate [cytosol] + D-glucose-6-phosphate [cytosol]
   Genes: (EP46_01045 and EP46_07015) or (EP46_01045 and EP46_07015 and EP46_01050) or (EP46_05705 and EP46_04460)

8. Copper transport via ABC system (rxn10481_c0)
   H2O [cytosol] + ATP [cytosol] + Cu2+ [extracellular space] → ADP [cytosol] + Phosphate [cytosol] + Cu2+ [cytosol] + H+ [cytosol]
   Genes: EP46_09630

9. D-gluconate transport via proton symport, reversible (rxn05571_c0)
   H+ [extracellular space] + GLCN [extracellular space] ⇌ H+ [cytosol] + GLCN [cytosol]
   Genes: EP46_09190

10. Hexadecanoate transport via proton symport (rxn10162_c0)
   H+ [extracellular space] + Palmitate [extracellular space] ⇌ H+ [cytosol] + Palmitate [cytosol]
   Genes: EP46_01365

11. ATP phosphohydrolase (polar-amino-acid-importing) (rxn05164_c0), EC 3.6.3.21
   H2O [cytosol] + ATP [cytosol] + L-Histidine [extracellular space] → ADP [cytosol] + Phosphate [cytosol] + H+ [cytosol] + L-Histidine [cytosol]
   Genes: (EP46_01540 and EP46_08255) or (EP46_01550 and EP46_08245) or (EP46_08250 and EP46_01545)

12. D-xylose transport in via proton symport (rxn05671_c0)
   H+ [extracellular space] + Xylose [extracellular space] ⇌ H+ [cytosol] + Xylose [cytosol]
   Genes: EP46_00745

13. putrescine transport via ABC system (rxn05163_c0), EC 3.6.3.31
   H2O [cytosol] + ATP [cytosol] + Putrescine [extracellular space] → ADP [cytosol] + Phosphate [cytosol] + H+ [cytosol] + Putrescine [cytosol]
   Genes: EP46_08020 and EP46_08015 and EP46_08025

14. iron (III) dicitrate transport via ABC system (rxn05557_c0)
   H2O [cytosol] + ATP [cytosol] + 2 Citrate [extracellular space] + fe3 [extracellular space] → ADP [cytosol] + Phosphate [cytosol] + H+ [cytosol] + 2 Citrate [cytosol] + fe3 [cytosol]
   Genes: EP46_01930

15. D-alanine transport via proton symport (rxn05494_c0), EC 2.A.3.1.-
   H+ [extracellular space] + D-Alanine [extracellular space] ⇌ H+ [cytosol] + D-Alanine [cytosol]
   Genes: EP46_07485 or EP46_07485

16. cytosine transport in via proton symport (rxn05527_c0)
   H+ [extracellular space] + Cytosine [extracellular space] ⇌ H+ [cytosol] + Cytosine [cytosol]
   Genes: EP46_10545 and EP46_02850

17. D-galactonate transport via proton symport, reversible (rxn10160_c0)
   H+ [extracellular space] + D-Galactonate [extracellular space] ⇌ H+ [cytosol] + D-Galactonate [cytosol]
   Genes: EP46_05365

18. Mg2+-importing ATPase (rxn10571_c0), EC 3.6.3.2
   H2O [cytosol] + ATP [cytosol] + Mg [extracellular space] → ADP [cytosol] + Phosphate [cytosol] + H+ [cytosol] + Mg [cytosol]

19. ATP phosphohydrolase (ferric-ion-transporting) (rxn05195_c0), EC 3.6.3.30
   H2O [cytosol] + ATP [cytosol] + fe3 [extracellular space] → ADP [cytosol] + Phosphate [cytosol] + H+ [cytosol] + fe3 [cytosol]

20. Tetradecanoate transport via proton symport (rxn10163_c0)
   H+ [extracellular space] + Myristic acid [extracellular space] ⇌ H+ [cytosol] + Myristic acid [cytosol]
   Genes: EP46_01365

21. cobalt transport in/out via permease (no H+) (rxn10474_c0)
   Co2+ [cytosol] ⇌ Co2+ [extracellular space]
   Genes: EP46_09315

22. ethanolamine transport in/out via proton symport (rxn05551_c0), EC 2.A.3.5.-
   H+ [extracellular space] + Aminoethanol [extracellular space] ⇌ H+ [cytosol] + Aminoethanol [cytosol]
   Genes: EP46_10120

23. Fe(III)dicitrate-ABC transport (rxn05189_c0), EC 3.6.3.34
   H2O [cytosol] + ATP [cytosol] + Fe(III)dicitrate [extracellular space] → ADP [cytosol] + Phosphate [cytosol] + H+ [cytosol] + Fe(III)dicitrate [cytosol]
   Genes: EP46_01930

24. sulfate transport in via proton symport (rxn05651_c0), EC 2.A.53.-.-
   Sulfate [extracellular space] + H+ [extracellular space] ⇌ Sulfate [cytosol] + H+ [cytosol]
   Genes: EP46_07410

25. Uracil permease (rxn05197_c0), EC 2.A.40.-.-
   H+ [extracellular space] + Uracil [extracellular space] ⇌ H+ [cytosol] + Uracil [cytosol]
   Genes: (EP46_10545 and EP46_02850) or EP46_00835

26. Octadecanoate transport via proton symport (rxn10161_c0)
   H+ [extracellular space] + ocdca [extracellular space] ⇌ H+ [cytosol] + ocdca [cytosol]
   Genes: EP46_01365

27. L-lysine transport out via proton antiport reversible (rxn05305_c0)
   L-Lysine [cytosol] + H+ [extracellular space] ⇌ L-Lysine [extracellular space] + H+ [cytosol]
   Genes: EP46_05185 and EP46_05310 and EP46_03595

28. riboflavin transport in via proton symport (rxn05645_c0)
   H+ [extracellular space] + Riboflavin [extracellular space] → Riboflavin [cytosol] + H+ [cytosol]

29. Heme transport via ABC system (rxn05148_c0)
   ATP [cytosol] + H2O [cytosol] + Heme [extracellular space] → Heme [cytosol] + H+ [cytosol] + Phosphate [cytosol] + ADP [cytosol]

30. Menaquinone transport (rxn12664_c0)
   Menaquinone 7 [extracellular space] → Menaquinone 7 [cytosol]

31. AMP transport in/out via proton symport (rxn05497_c0)
   AMP [extracellular space] + H+ [extracellular space] → H+ [cytosol] + AMP [cytosol]

32. CoA transporter (rxn10832_c0)
   CoA [extracellular space] → CoA [cytosol]

33. ATP phosphohydrolase (glycerol-3-phosphate-importing) (rxn05158_c0), EC 3.6.3.20
   ATP [cytosol] + H2O [cytosol] + Glycerol-3-phosphate [extracellular space] → H+ [cytosol] + ADP [cytosol] + Phosphate [cytosol] + Glycerol-3-phosphate [cytosol]

34. folate transport via proton simport (rxn05255_c0)
   Folate [extracellular space] + H+ [extracellular space] → H+ [cytosol] + Folate [cytosol]